vl2_transposed_filled_constrained (YahyaFarooqi/AntiGEM): Glycolysis / Gluconeogenesis
Organism: Bacillus subtilis subsp. subtilis str. 168
10 reactions and 14 genes.
The model file names no subsystems; reactions are grouped by the subsystem or pathway that their identifiers have in BiGG, VMH, KEGG or MetaCyc, so a group may be only a fragment of its pathway.

reaction | equation | compartment | EC | gene rule | PMID
ENO: Enolase | D-Glycerate 2-phosphate ⇌ H2O + Phosphoenolpyruvate | cytosol | 4.2.1.11 | eno [BSU33900] | -
PYK: Pyruvate kinase | ADP + H+ + Phosphoenolpyruvate → ATP + Pyruvate | cytosol | 2.7.1.40 | pyk [BSU29180] | -
PDH: Pyruvate dehydrogenase | CoA + NAD+ + Pyruvate → Acetyl-CoA + CO2 + NADH | cytosol | 1.8.1.4, 1.2.1.51, 1.2.4.1, 2.3.1.12 | pdhA [BSU14580] and pdhB [BSU14590] and pdhC [BSU14600] and pdhD [BSU14610] | -
PGI: Glucose-6-phosphate isomerase | D-Glucose 6-phosphate ⇌ D-Fructose 6-phosphate | cytosol | 5.3.1.9 | pgi [BSU31350] | -
PFK: Phosphofructokinase | ATP + D-Fructose 6-phosphate → ADP + D-Fructose 1,6-bisphosphate + H+ | cytosol | 2.7.1.11 | pfkA [BSU29190] | -
FBA: Fructose-bisphosphate aldolase | D-Fructose 1,6-bisphosphate ⇌ Dihydroxyacetone phosphate + Glyceraldehyde 3-phosphate | cytosol | 4.1.2.13 | iolJ [BSU39670] or fbaA [BSU37120] | -
TPI: Triose-phosphate isomerase | Dihydroxyacetone phosphate ⇌ Glyceraldehyde 3-phosphate | cytosol | 5.3.1.1 | tpiA [BSU33920] | -
GAPD: Glyceraldehyde-3-phosphate dehydrogenase | Glyceraldehyde 3-phosphate + NAD+ + Phosphate → 3-Phospho-D-glyceroyl phosphate + H+ + NADH | cytosol | 1.2.1.12, 1.2.1.59 | gapA [BSU33940] | -
PGK: Phosphoglycerate kinase | 3-Phospho-D-glycerate + ATP ⇌ 3-Phospho-D-glyceroyl phosphate + ADP | cytosol | 2.7.2.3 | pgk [BSU33930] | -
PGM: Phosphoglycerate mutase | D-Glycerate 2-phosphate ⇌ 3-Phospho-D-glycerate | cytosol | 5.4.2.1, 5.4.2.11, 5.4.2.12 | pgm [BSU33910] | -